One subsystem of 195.3313 (emmamglass/Bacterial_Pathogens_GENRE_Database), a genome-scale metabolic model of Campylobacter coli: 11 reactions and 15 genes.
The model file names no subsystems; reactions are grouped by the subsystem or pathway that their identifiers have in BiGG, VMH, KEGG or MetaCyc, so a group may be only a fragment of its pathway.
Identifiers like ccf:YSQ_04560 are KEGG genes, often of other species, which seem to stand in for this genome's matching genes.

reaction | equation | compartment | EC | gene rule | PMID
Pyruvic Carboxylase | ATP + Pyruvate + H2CO3 => Oxaloacetate + ADP + Phosphate + H+ | cytosol | 6.4.1.1 | ccf:YSQ_04560 or ccol:BN865_10940 | -
Malate Dehydrogenase (Nad) | NAD + L-Malate <=> NADH + Oxaloacetate + H+ | cytosol | 1.1.1.299, 1.1.1.37 | ccq:N149_0521 | -
(S)-Malate:(acceptor) oxidoreductase | L-Malate + A <=> Oxaloacetate + AH2 | cytosol | 1.1.5.4 | ccc:G157_06675 | -
Citrate Synthase | H2O + Acetyl-CoA + Oxaloacetate => CoA + H+ + Citrate | cytosol | 2.3.3.1, 2.3.3.16, 2.3.3.3 | ccq:N149_1634 | -
Aconitate Hydratase | Citrate <=> H2O + cis-Aconitate | cytosol | 4.2.1.3, 4.2.1.4 | ccq:N149_0775 | -
Aconitate Hydratase, Cytoplasmic, Putative / Citrate Hydro-Lyase/Aconitase, Putative | H2O + cis-Aconitate <=> Isocitrate | cytosol | 4.2.1.3 | ccq:N149_0775 | -
Isocitrate:Nadp+ Oxidoreductase | NADP + Isocitrate <=> NADPH + H+ + Oxalosuccinate | cytosol | 1.1.1.42 | ccoi:YSU_06210 | -
IDH (ambiguous) | Oxalosuccinate + H+ => CO2 + 2-Oxoglutarate | cytosol | 1.1.1.42, 4.1.1.- | ccoi:YSU_06210 | -
Fumarate Hydratase | L-Malate <=> Fumarate + H2O | cytosol | 4.2.1.2 | ccc:G157_02005 or ccv:CCV52592_0433 | -
Complex_II | Succinate + Q <=> QH2 + Fumarate | cytosol | 1.3.5.1 | cvo:CVOL_0393 or ccc:G157_06595 or ccq:N149_0407 or ccc:G157_06600 | -
Succinate Thiokinase | ATP + CoA + Succinate <=> ADP + Phosphate + Succinyl-CoA | cytosol | 6.2.1.5 | ccc:G157_05995 or ccq:N149_0522 | -

Subsystem: Citrate cycle (TCA cycle)